One subsystem of Shewanella_halifaxensis_HAW-EB4_SEED_model (yw595/SEED), a genome-scale metabolic model of Shewanella halifaxensis: 4 reactions and 3 genes.

1. sedoheptulose 7-phosphate isomerase, EC 5.-.-.-
   Sedoheptulose7-phosphate <-> D-Glycero-D-manno-heptose7-phosphate  (cytosol)
   Genes: peg.4034

2. D-glycero-D-manno-heptose 7-phosphate kinase, EC 2.7.-.-
   ATP + D-Glycero-D-manno-heptose7-phosphate <-> ADP + D-Glycero-D-manno-heptose1-7-bisphosphate  (cytosol)
   Genes: peg.3517

3. D-glycero-D-manno-heptose 1,7-bisphosphate phosphatase, EC 3.1.-.-
   H2O + D-Glycero-D-manno-heptose1-7-bisphosphate -> Phosphate + H+ + D-Glycero-D-manno-heptose1-phosphate  (cytosol)
   Genes: peg.2527

4. D-glycero-D-manno-hepose 1-phosphate adenyltransferase, EC 2.7.-.-
   ATP + D-Glycero-D-manno-heptose1-phosphate <-> PPi + ADP-D-glycero-D-manno-heptose  (cytosol)
   Genes: peg.3517

Genes: peg.3517, peg.2527, peg.4034

Subsystem: LOS core oligosaccharide biosynthesis